Allomuricauda_algicola (AuReMe/HoloInteract): arsenic detoxification (yeast)
Organism: Flagellimonas algicola
3 reactions and 2 genes.

1. arsenate reductase (glutaredoxin)
   arsenate + glutathione + a reduced glutaredoxin + 2 H+ => arsenous acid + a [glutaredoxin]-glutathione disulfide + H2O  (cytosol)
   Genes: (FGG15_RS10955) or (FGG15_RS01845)

2. RXN-21019
   arsenous acid + 3 glutathione => arsenic triglutathione + 3 H2O  (cytosol)

3. RXN-22315
   arsenous acid <=> arsenite + H+  (cytosol)